One subsystem of Model Exported from COBRA Toolbox (hongzhonglu/yeast_GEM_multi_omics_analysis), a genome-scale metabolic model of Saccharomyces cerevisiae S288C: 8 reactions and 9 genes.

1. acetyl-CoA ACP transacylase
   acetyl-CoA + ACP1 <=> acetyl-ACP + CoA  (cytoplasm)
   Genes: ACP1

2. acetyl-CoA carboxylase, reaction
   acetyl-CoA + ATP + bicarbonate => ADP + H+ + malonyl-CoA + phosphate  (cytoplasm)
   Genes: BPL1 and ACC1

3. fatty-acyl-CoA synthase (n-C16:0CoA)
   acetyl-CoA + 21 H+ + 7 malonyl-CoA + 14 NADPH => 7 CO2 + 7 CoA + 7 H2O + 14 NADP(+) + palmitoyl-CoA  (cytoplasm)
   Genes: FAS1 and FAS2

4. fatty-acyl-CoA synthase (n-C18:0CoA)
   acetyl-CoA + 24 H+ + 8 malonyl-CoA + 16 NADPH => 8 CO2 + 8 CoA + 8 H2O + 16 NADP(+) + stearoyl-CoA  (cytoplasm)
   Genes: FAS1 and FAS2

5. malonyl-CoA-ACP transacylase
   malonyl-CoA + ACP1 <=> carboxyacetyl-ACP + CoA  (cytoplasm)
   Genes: ACP1 and MCT1

6. fatty-acid--CoA ligase (hexadecanoate), ER membrane
   CoA + ATP + palmitate <=> palmitoyl-CoA + AMP + diphosphate  (cytoplasm)
   Genes: FAA4 or FAA1

7. fatty-acid--CoA ligase (hexadecenoate), ER membrane
   CoA + ATP + palmitoleate <=> palmitoleoyl-CoA(4-) + AMP + diphosphate  (cytoplasm)
   Genes: FAA4 or FAA1

8. fatty-acid--CoA ligase (octadecanoate), peroxisome
   ATP + CoA + stearate <=> AMP + diphosphate + stearoyl-CoA  (cytoplasm)
   Genes: FAA2

Genes: ACP1, BPL1, ACC1, MCT1, FAS1, FAS2, FAA4, FAA1, FAA2

Subsystem: Fatty acid biosynthesis